guanosine nucleotides degradation III in an organism or community that the file does not name
Subsystem of output_orthofinder_from_HS (PaulineGHG/aucomana), a genome-scale metabolic model of an organism or community that the file does not name. It holds 3 reactions and 8 genes.

1. UDP-sugar hydrolase/5'-nucleotidase
   GMP + H2O → guanosine + phosphate  (cytosol)
   Genes: (SF2767) or (SF0425) or (SF4405) or (SF2367)

2. purine nucleoside phosphorylase
   guanosine + phosphate ⇌ guanine + α-D-ribose-1-phosphate  (cytosol)
   Genes: SF4416

3. xanthine dehydrogenase
   xanthine + H2O + NAD+ ⇌ urate + NADH + H+  (cytosol)
   Genes: (SF2868) or (SF2869) or (SF2870)